Cardiolipin Biosynthesis CL(14:1(11Z)/16:1(9Z)/18:1(11Z)/18:1(11Z)) (PW010197)

Organism: Saccharomyces cerevisiae S288C
Source: YMDB

Proteins
Probable 1-acyl-sn-glycerol-3-phosphate acyltransferase (SLC1, YDL052C, P33333); Glycerol-3-phosphate O-acyltransferase 1 (GPT1, YBL011W, P32784); Glycerol-3-phosphate O-acyltransferase 2 (GPT2, YKR067W, P36148); Lysophospholipid acyltransferase (ALE1, YOR175C, Q08548); CDP-diacylglycerol--glycerol-3-phosphate 3-phosphatidyltransferase (PGS1, YCL004W, P25578); Phosphatidate cytidylyltransferase (CDS1, YBR029C, P38221); Cardiolipin synthase (CRD1, YDL142C, Q07560); Lipase 5 (TGL5, YOR081C, Q12043); Lipase 4 (TGL4, YKR089C, P36165); Phosphatidylglycerophosphatase GEP4, mitochondrial (GEP4, YHR100C, P38812); Taz1p (N1NWI7); Cld1p (N1P9W4); Mitochondrial distribution and morphology protein 35 (MDM35, YKL053C-A, O60200); Mitochondrial distribution and morphology protein 10 (MDM10, YAL010C, P18409); Maintenance of mitochondrial morphology protein 1 (MMM1, YLL006W, P41800); Mitochondrial distribution and morphology protein 34 (MDM34, YGL219C, P53083); Phosphatidate cytidylyltransferase, mitochondrial (TAM41, YGR046W, P53230); Protein UPS1, mitochondrial (UPS1, YLR193C, Q05776); Lysophosphatidic acid:oleoyl-CoA acyltransferase 1 (LOA1, YPR139C, Q06508); Mitochondrial distribution and morphology protein 12 (MDM12, YOL009C, Q92328)

Metabolites
Coenzyme A; Glycerol 3-phosphate; Pyrophosphate; LPA(16:0/0:0); Cytidine triphosphate; Palmityl-CoA; Dihydroxyacetone phosphate; Cytidine monophosphate; NADPH; NADP; hexadec-2-enoyl-CoA; palmitoyl-CoA; hydron; water; phosphate; PA(16:0/16:1(9Z)); CL(14:1(11Z)/16:1(9Z)/18:1(11Z)/18:1(11Z)); 1-MLCL(0:0/16:0/16:0/16:0); 2-MLCL(16:0/16:0/16:0/0:0); CDP-DG(14:1(11Z)/16:1(9Z)); CDP-DG(18:1(11Z)/18:1(11Z)); PA(14:1(11Z)/16:1(9Z)); PGP(14:1(11Z)/16:1(9Z)); PG(14:1(11Z)/16:1(9Z)); Glycerone phosphate

Reactions of these enzymes among the pathway's metabolites
1. PA(14:1(11Z)/16:1(9Z)) + Hydrogen Ion + Cytidine triphosphate => Pyrophosphate + CDP-DG(14:1(11Z)/16:1(9Z)); enzyme: Phosphatidate cytidylyltransferase (CDS1), Phosphatidate cytidylyltransferase, mitochondrial (TAM41)
2. CDP-DG(14:1(11Z)/16:1(9Z)) + Glycerol 3-phosphate => PGP(14:1(11Z)/16:1(9Z)) + Hydrogen Ion + Cytidine monophosphate; enzyme: CDP-diacylglycerol--glycerol-3-phosphate 3-phosphatidyltransferase (PGS1)
3. PGP(14:1(11Z)/16:1(9Z)) + Water => Phosphate + PG(14:1(11Z)/16:1(9Z)); enzyme: Phosphatidylglycerophosphatase GEP4, mitochondrial (GEP4)
4. PG(14:1(11Z)/16:1(9Z)) + CDP-DG(18:1(11Z)/18:1(11Z)) => Cytidine monophosphate + Hydrogen Ion + CL(14:1(11Z)/16:1(9Z)/18:1(11Z)/18:1(11Z)); enzyme: Cardiolipin synthase (CRD1)
5. CL(14:1(11Z)/16:1(9Z)/18:1(11Z)/18:1(11Z)) => 1-MLCL(0:0/16:0/16:0/16:0); enzyme: Cld1p (N1P9W4)
6. 2-MLCL(16:0/16:0/16:0/0:0) => CL(14:1(11Z)/16:1(9Z)/18:1(11Z)/18:1(11Z)); enzyme: Taz1p (N1NWI7)